One subsystem of Mergem of iABA974 (mergem v1.1.0) (AzizBenA/iABA974_SoF1_GEM), a genome-scale metabolic model of an organism or community that the file does not name: 7 reactions and 2 genes.
The model file names no subsystems; reactions are grouped by the subsystem or pathway that their identifiers have in BiGG, VMH, KEGG or MetaCyc, so a group may be only a fragment of its pathway.

1. Levulinate CoA ligase
   4 Oxopentanoate + ATP + CoA -> 4 Oxopentanoyl CoA + AMP + Diphosphate  (cytosol)

2. 4 Oxopentanoyl CoA 4 dehydrogenase (NAD)
   4 Oxopentanoyl CoA + H+ + NADH -> 4 Hydroxypentanoyl CoA + NAD+  (cytosol)
   Genes: AAFOLC_03765

3. 4 Hydroxypentanoyl CoA kinase
   4 Hydroxypentanoyl CoA + ATP -> 4 Phosphooxypentanoyl CoA + ADP + H+  (cytosol)

4. 4 (Phosphooxy pentanoyl CoA mutase
   4 Phosphooxypentanoyl CoA -> 3 Pentenoyl CoA + Phosphate  (cytosol)
   Genes: AAFOLC_17970

5. 4 (Phosphooxy pentanoyl CoA mutase
   3 Pentenoyl CoA <-> 2 Pentenoyl CoA  (cytosol)
   Genes: AAFOLC_17970

6. 4 (Phosphooxy pentanoyl CoA mutase
   2 Pentenoyl CoA + H2O -> 3-Hydroxypentoyl-CoA  (cytosol)
   Genes: AAFOLC_17970

7. 4 Oxopentanoyl CoA 4 dehydrogenase (NADP)
   4 Oxopentanoyl CoA + H+ + NADPH -> 4 Hydroxypentanoyl CoA + NADP+  (cytosol)
   Genes: AAFOLC_03765

Subsystem: Alternate Carbon, Levulinate Metabolism